AGORA2 Salmonella enterica subsp enterica serovar Enteritidis str 561362 9 7: Pentose and glucuronate interconversions
Organism: Salmonella enterica subsp enterica serovar Enteritidis str 561362 9 7
16 reactions and 18 genes.

reaction | equation | compartment | EC | gene rule | PMID
A5PISO: arabinose-5-phosphate isomerase | D-ribulose 5-phosphate(2-) ⇌ D-Arabinose 5-phosphate | cytosol | 5.3.1.13 | SEEE6297_RS45560 | -
ALTRH: altronate hydrolase | D-Altronate → 2-Dehydro-3-deoxy-D-gluconate + H2O | cytosol | 4.2.1.7 | SEEE6297_RS37950 | -
DDGLK: 2-dehydro-3-deoxygluconokinase | 2-Dehydro-3-deoxy-D-gluconate + ATP → 2-Dehydro-3-deoxy-D-gluconate 6-phosphate + ADP + H+ | cytosol | 2.7.1.178, 2.7.1.45 | SEEE6297_RS31790 | -
ARAI: L-arabinose isomerase | L-arabinose ⇌ L-Ribulose | cytosol | 5.3.1.4 | SEEE6297_RS27345 | -
GUI1: glucuronate isomerase (D-glucuronate) | D-glucuronate ⇌ D-Fructuronate | cytosol | 5.3.1.12 | SEEE6297_RS44695 | -
MANAO: Mannonate oxidoreductase | D-Mannonate + NAD+ ⇌ D-Fructuronate + H+ + NADH | cytosol | 1.1.1.57 | SEEE6297_RS44690 or SEEE6297_RS39355 or SEEE6297_RS44430 | -
GUI2: glucuronate isomerase (D-galacturonate) | D-Galacturonate ⇌ D-Tagaturonate | cytosol | 5.3.1.12 | SEEE6297_RS44695 | -
KG6PDC: 3-keto-L-gulonate 6-phosphate decarboxylase | 3-keto-L-gulonate-6-phosphate + H+ → CO2 + L-Xylulose 5-phosphate | cytosol | 4.1.1.85 | SEEE6297_RS24920 | -
RB5PE: L-ribulose-5-phosphate 3-epimerase | L-Ribulose 5-phosphate ⇌ L-Xylulose 5-phosphate | cytosol | 5.1.3.22, 5.-.-.- | 984232.3.2190_38.peg or 984232.3.4096_38.peg or 984232.3.70_37.peg | -
LCARRy: Lacaldehyde reductase (R-propane-1,2-diol forming), NADPH | H+ + (R)-lactaldehyde + NADPH ⇌ (R)-propane-1,2-diol + NADP+ | cytosol | 1.1.1.21 | SEEE6297_RS38595 | -
MNNH: D-mannonate hydrolyase | D-Mannonate → 2-Dehydro-3-deoxy-D-gluconate + H2O | cytosol | 4.2.1.8 | SEEE6297_RS44685 | -
RBP4E: L-ribulose-phosphate 4-epimerase | L-Ribulose 5-phosphate ⇌ D-xylulose 5-phosphate(2-) | cytosol | 5.1.3.4 | SEEE6297_RS27350 | -
RMK2: Rhamnulokinase | ATP + L-xylulose ⇌ ADP + H+ + L-Xylulose 1-phosphate | cytosol | 2.7.1.5 | SEEE6297_RS34850 | -
XYLI1: xylose isomerase | aldehydo-D-xylose ⇌ D-xylulose | cytosol | 5.3.1.5 | SEEE6297_RS31530 | -
3DGUR: 3-Dehydro-L-gulonate:NAD+ 2-oxidoreductase | 3-dehydro-L-gulonate + NADP+ ⇌ (4R,5S)-4,5,6-trihydroxy-2,3-dioxohexanoate + H+ + NADPH | cytosol | 1.1.1.130 | SEEE6297_RS31495 | -
DOGULNR: 2,3 dioxo-L-gulonate reductase | (4R,5S)-4,5,6-trihydroxy-2,3-dioxohexanoate + H+ + NADH → 3-dehydro-L-gulonate + NAD+ | cytosol | 1.1.1.- | SEEE6297_RS31495 | -

Genes: SEEE6297_RS31495, SEEE6297_RS45560, SEEE6297_RS37950, SEEE6297_RS27345, SEEE6297_RS31790, SEEE6297_RS44695, SEEE6297_RS24920, SEEE6297_RS38595, SEEE6297_RS44690, SEEE6297_RS39355, SEEE6297_RS44430, SEEE6297_RS44685, 984232.3.2190_38.peg, 984232.3.4096_38.peg, 984232.3.70_37.peg, SEEE6297_RS27350, SEEE6297_RS34850, SEEE6297_RS31530